KBase model GCF_000143965.1: Streptomycin biosynthesis
Organism: Desulfarculus baarsii DSM 2075
6 reactions and 7 genes.
The model file names no subsystems; reactions are grouped by the subsystem or pathway that their identifiers have in BiGG, VMH, KEGG or MetaCyc, so a group may be only a fragment of its pathway.

1. dTTP:alpha-D-glucose-1-phosphate thymidylyltransferase, EC 2.7.7.24
   Glucose-1-phosphate + TTP ⇌ PPi + dTDPglucose  (cytosol)
   Genes: DEBA_RS11425

2. dTDPglucose 4,6-hydro-lyase, EC 4.2.1.46
   dTDPglucose → H2O + dTDP-4-oxo-6-deoxy-D-glucose  (cytosol)
   Genes: DEBA_RS11415

3. dTDP-4-dehydro-6-deoxy-D-glucose 3,5-epimerase, EC 5.1.3.13
   dTDP-4-oxo-6-deoxy-D-glucose ⇌ dTDP-4-oxo-L-rhamnose  (cytosol)
   Genes: DEBA_RS11430

4. dTDP-6-deoxy-L-mannose:NADP+ 4-oxidoreductase, EC 1.1.1.133
   NADP + dTDP-rhamnose ⇌ NADPH + H+ + dTDP-4-oxo-L-rhamnose  (cytosol)
   Genes: DEBA_RS05115 and DEBA_RS11420

5. 1D-myo-Inositol 3-phosphate phosphohydrolase, EC 3.1.3.25
   H2O + Inositol 3-phosphate → Phosphate + L-Inositol  (cytosol)
   Genes: DEBA_RS04350

6. ATP:D-glucose 6-phosphotransferase, EC 2.7.1.1, 2.7.1.2
   ATP + D-Glucose ⇌ ADP + H+ + D-glucose-6-phosphate  (cytosol)
   Genes: DEBA_RS01980

Genes: DEBA_RS11430, DEBA_RS11415, DEBA_RS11425, DEBA_RS04350, DEBA_RS01980, DEBA_RS05115, DEBA_RS11420